# 2-Acyl-sn-glycero-3-phosphoethanolamine (N-C12:0) metabolism (SMP0678917)

Organism: Bacteroides fragilis
Category: Metabolite Pathway / Metabolic
Propagated by homology from SMP0653513

## Description
The metabolism of 1-Acyl-sn-glycero-3-phosphoethanolamine compounds represents a tightly coordinated sequence of biosynthetic and degradative processes that connect lipid metabolism with central carbon pathways such as glycolysis. The pathway typically begins with the formation of glycerol 3-phosphate, generated through the NADPH-dependent reduction of dihydroxyacetone phosphate (DHAP) by glycerol-3-phosphate dehydrogenase, linking the lipid pathway to glycolytic intermediates. This glycerol 3-phosphate then serves as a foundational scaffold for phospholipid biosynthesis. In the first acylation step, glycerol-3-phosphate acyltransferase transfers an acyl group from a corresponding acyl-CoA (such as lauroyl-, myristoyl-, or palmitoyl-CoA) to the sn-1 position, producing a lysophosphatidic acid (LysoPA) species. A second acyl chain, typically unsaturated, is added at the sn-2 position by 1-acylglycerol-3-phosphate O-acyltransferase, forming a fully acylated phosphatidic acid (PA). This PA is then activated by CDP-diglyceride synthetase using cytidine triphosphate (CTP) to yield CDP-diacylglycerol (CDP-DG), a key intermediate in the biosynthesis of phospholipids. Through the action of phosphatidylserine synthase, L-serine is incorporated to form phosphatidylserine (PS), which is subsequently decarboxylated by phosphatidylserine decarboxylase to produce phosphatidylethanolamine (PE). This PE can then undergo N-acylation of its ethanolamine headgroup, catalyzed by phospholipase A1, which transfers an additional acyl group (often saturated) from an acyl-CoA to form 1-Acyl-sn-glycero-3-phosphoethanolamine (N-acyl-PE). At this point, the N-acyl-PE molecule may function as a membrane-associated signaling or structural lipid. However, it can also be routed back into central metabolism. Glycerophosphoryl diester phosphodiesterase hydrolyzes the compound to yield 1-acyl-sn-glycerol 3-phosphate, ethanolamine, and a proton. The liberated ethanolamine is further catabolized by ethanolamine ammonia-lyase, which converts it into acetaldehyde and ammonia. Acetaldehyde is then oxidized by acetaldehyde dehydrogenase in the presence of NAD⁺ and Coenzyme A to form acetyl-CoA, a core metabolic intermediate that feeds directly into the TCA cycle or glycolysis via the acetyl-CoA.